One subsystem of 382_genome (pavan-kumar-s/community_modelling), a genome-scale metabolic model of an organism or community that the file does not name: 8 reactions and 6 genes.

1. L-Aspartate:2-oxoglutarate aminotransferase, EC 2.6.1.1
   2-Oxoglutarate + L-Aspartate <=> L-Glutamate + Oxaloacetate  (cytosol)
   Genes: NODE_1_2855921_2857111 or NODE_2_78415_77228

2. L-Phenylalanine:2-oxoglutarate aminotransferase, EC 2.6.1.57
   2-Oxoglutarate + L-Phenylalanine <=> L-Glutamate + Phenylpyruvate  (cytosol)
   Genes: NODE_1_2855921_2857111 or NODE_2_78415_77228

3. L-Tyrosine:2-oxoglutarate aminotransferase, EC 2.6.1.57
   2-Oxoglutarate + L-Tyrosine <=> L-Glutamate + p-hydroxyphenylpyruvate  (cytosol)
   Genes: NODE_1_2855921_2857111 or NODE_2_78415_77228

4. L-Cysteine:2-oxoglutarate aminotransferase, EC 2.6.1.3
   2-Oxoglutarate + L-Cysteine <=> L-Glutamate + Mercaptopyruvate  (cytosol)
   Genes: NODE_1_2855921_2857111 or NODE_2_78415_77228

5. L-Cysteate:2-oxoglutarate aminotransferase, EC 2.6.1.1
   2-Oxoglutarate + L-Cysteate <=> L-Glutamate + 3-Sulfopyruvate  (cytosol)
   Genes: NODE_1_2855921_2857111 or NODE_2_78415_77228

6. 3-Sulfino-L-alanine:2-oxoglutarate aminotransferase, EC 2.6.1.1
   2-Oxoglutarate + 3-Sulfinoalanine <=> L-Glutamate + 3-Sulfinopyruvate  (cytosol)
   Genes: NODE_1_2855921_2857111 or NODE_2_78415_77228

7. L-erythro-4-Hydroxyglutamate:2-oxoglutarate aminotransferase, EC 2.6.1.1
   2-Oxoglutarate + (2S,4R)-2-amino-4-hydroxypentanedioate <=> L-Glutamate + (2R)-2-hydroxy-4-oxopentanedioate  (cytosol)
   Genes: NODE_1_2855921_2857111 or NODE_1_907819_907097 or NODE_1_1822313_1821546 or NODE_2_78415_77228

8. L-Aspartate ammonia-lyase, EC 4.3.1.1
   L-Aspartate => NH3 + Fumarate  (cytosol)
   Genes: NODE_1_3021253_3019820 or NODE_1_179725_178328

Subsystem: L-glutamate degradation II